One subsystem of Path2Models BMID000000142217, a genome-scale metabolic model of Bifidobacterium animalis subsp. animalis (strain ATCC 25527 / DSM 20104 / JCM 1190 / R101-8): 22 reactions and 24 genes.
The model assigns no subsystems; reactions are grouped by the KEGG pathway of their KEGG reaction, so a group may be only a fragment of its pathway. Arrows are two-way because the pipeline did not curate directions.

- (6S)-5,6,7,8-tetrahydrofolate + N-formylmethionyl-tRNA(fMet) ⇌ 10-formyltetrahydrofolate(2-) + Met-tRNA(Met) in the intracellular. 10-Formyltetrahydrofolate:L-methionyl-tRNA N-formyltransferase (EC 2.1.2.9), encoded by BANAN_03165.
- H(+) + diphosphate(3-) + AMP + Met-tRNA(Met) ⇌ ATP + L-methionine zwitterion + tRNA(Met) in the intracellular. L-Methionine:tRNAMet ligase (AMP-forming) (EC 6.1.1.10), encoded by BANAN_07420.
- H(+) + ATP + L-cysteine zwitterion + tRNA(Cys) ⇌ diphosphate(3-) + AMP + L-cysteinyl-tRNA(Cys) in the intracellular. L-Cysteine:tRNA(Cys) ligase (AMP-forming) (EC 6.1.1.16), encoded by BANAN_01430.
- ATP + L-glutamate + tRNA(Glu) ⇌ diphosphate(3-) + AMP + L-glutamyl-tRNA(Glu) in the intracellular. L-glutamate:tRNA(Glu) ligase (AMP-forming) (EC 6.1.1.17, 6.1.1.24), encoded by BANAN_01240 or BANAN_07200.
- H2O + ATP + L-glutamine zwitterion + L-glutamyl-tRNA(Glu) ⇌ 2 H(+) + ADP + L-glutamate + Gln-tRNA(Gln) + phosphate in the intracellular. Glu-tRNA(Gln):L-glutamine amido-ligase(ADP-forming) (EC 6.3.5.7), encoded by BANAN_07120 or BANAN_07125 or BANAN_07130.
- H2O + ATP + L-glutamine zwitterion + L-aspartyl-tRNA(Asn) ⇌ 2 H(+) + ADP + L-glutamate + Asn-tRNA(Asn) + phosphate in the intracellular. Asp-tRNA(Asn):L-glutamine amido-ligase (ADP-forming) (EC 6.3.5.6), encoded by BANAN_07120 or BANAN_07125 or BANAN_07130.
- H(+) + diphosphate(3-) + AMP + L-isoleucyl-tRNA(Ile) ⇌ L-isoleucine zwitterion + ATP + tRNA(Ile) in the intracellular. L-Isoleucine:tRNA(Ile) ligase (AMP-forming) (EC 6.1.1.5), encoded by BANAN_06330.
- H(+) + diphosphate(3-) + AMP + L-histidyl-tRNA(His) ⇌ L-histidine zwitterion + ATP + tRNA(His) in the intracellular. L-Histidine:tRNA(His) ligase (AMP-forming) (EC 6.1.1.21), encoded by BANAN_03330.
- H(+) + diphosphate(3-) + AMP + L-phenylalanyl-tRNA(Phe) ⇌ ATP + tRNA(Phe) + L-phenylalanine in the intracellular. L-Phenylalanine:tRNA(Ala) ligase (AMP-forming) (EC 6.1.1.20), encoded by BANAN_03545 or BANAN_03550.
- 2 H(+) + diphosphate(3-) + AMP + Arg-tRNA(Arg) ⇌ ATP + L-argininium(1+) + tRNA(Arg) in the intracellular. L-Arginine:tRNA(Arg) ligase (AMP-forming) (EC 6.1.1.19), encoded by BANAN_06900.
- H(+) + diphosphate(3-) + AMP + glycyl-tRNA(Gly) ⇌ glycine + ATP + tRNA(Gly) in the intracellular. glycine:tRNA(Gly) ligase (AMP-forming) (EC 6.1.1.14), encoded by BANAN_06035.
- ATP + L-aspartate(1-) + tRNA(Asp) ⇌ diphosphate(3-) + AMP + L-aspartyl-tRNA(Asn) in the intracellular. L-Aspartate:tRNA(Asp) ligase (AMP-forming) (EC 6.1.1.12, 6.1.1.23), encoded by BANAN_03325.
- H(+) + diphosphate(3-) + AMP + L-seryl-tRNA(Ser) ⇌ ATP + L-serine + tRNA(Ser) in the intracellular. L-Serine:tRNA(Ser) ligase (AMP-forming) (EC 6.1.1.11), encoded by BANAN_02200.
- H(+) + ATP + L-serine + tRNA(Sec) ⇌ diphosphate(3-) + AMP + L-seryl-tRNA(Sec) in the intracellular. L-serine:tRNASec ligase (AMP-forming) (EC 6.1.1.11), encoded by BANAN_02200.
- H(+) + diphosphate(3-) + AMP + L-valyl-tRNA(Val) ⇌ L-valine zwitterion + ATP + tRNA(Val) in the intracellular. L-Valine:tRNAVal ligase (AMP-forming) (EC 6.1.1.9), encoded by BANAN_07080.
- H(+) + diphosphate(3-) + AMP + Ala-tRNA(Ala) ⇌ ATP + L-alanine zwitterion + tRNA(Ala) in the intracellular. L-Alanine:tRNA(Ala) ligase (AMP-forming) (EC 6.1.1.7), encoded by BANAN_04655.
- H(+) + ATP + L-lysinium(1+) + MNXM95609 ⇌ diphosphate(3-) + AMP + L-lysyl-tRNA(Lys) in the intracellular. L-Lysine:tRNALys ligase (AMP-forming) (EC 6.1.1.6), encoded by BANAN_02270.
- H(+) + diphosphate(3-) + AMP + Leu-tRNA(Leu) ⇌ L-leucine zwitterion + ATP + tRNA(Leu) in the intracellular. L-Leucine:tRNA(Leu) ligase (AMP-forming) (EC 6.1.1.4), encoded by BANAN_03725.
- H(+) + diphosphate(3-) + AMP + L-threonyl-tRNA(Thr) ⇌ L-threonine zwitterion + ATP + tRNA(Thr) in the intracellular. L-Threonine:tRNA(Thr) ligase (AMP-forming) (EC 6.1.1.3), encoded by BANAN_04085.
- H(+) + diphosphate(3-) + AMP + L-tryptophyl-tRNA(Trp) ⇌ ATP + tRNA(Trp) + L-tryptophan zwitterion in the intracellular. L-Tryptophan -tRNA(Trp) ligase (AMP-forming) (EC 6.1.1.2), encoded by BANAN_00375.
- H(+) + diphosphate(3-) + AMP + L-tyrosyl-tRNA(Tyr) ⇌ ATP + L-tyrosine zwitterion + tRNA(Tyr) in the intracellular. L-Tyrosine:tRNA(Tyr) ligase (AMP-forming) (EC 6.1.1.1), encoded by BANAN_03615.
- H(+) + diphosphate(3-) + AMP + L-prolyl-tRNA(Pro) ⇌ L-proline + ATP + tRNA(Pro) in the intracellular. L-proline:tRNA(Pro) ligase (AMP-forming) (EC 6.1.1.15), encoded by BANAN_02710.

Subsystem: Aminoacyl-tRNA biosynthesis